A KEGG organism pathway
Organism: Streptococcus rubneri (Prokaryotes > Bacteria > Bacilli > Streptococcus)
Genes are placed on KEGG's reference pathway by orthology. The organism may not use every step.
Only part of this genome's gene assignments is listed here.

[Reaction sequence 1]
1) beta-D-Glucose 6-phosphate <=> D-Glucono-1,5-lactone 6-phosphate. beta-D-Glucose 6-phosphate + NADP+ <=> D-Glucono-1,5-lactone 6-phosphate + NADPH + H+ (R02736, EC 1.1.1.363, 1.1.1.49). Catalysed by glucose-6-phosphate 1-dehydrogenase: zwf (LPB404_07350). Alternatively: beta-D-Glucose 6-phosphate + NAD+ <=> D-Glucono-1,5-lactone 6-phosphate + NADH + H+ (R10907, EC 1.1.1.363). Catalysed by glucose-6-phosphate 1-dehydrogenase: zwf.
2) D-Glucono-1,5-lactone 6-phosphate <=> 6-Phospho-D-gluconate. D-Glucono-1,5-lactone 6-phosphate + H2O <=> 6-Phospho-D-gluconate (R02035, EC 3.1.1.31). Catalysed by 6-phosphogluconolactonase: LPB404_07085.
3) 6-Phospho-D-gluconate <=> D-Ribulose 5-phosphate. 6-Phospho-D-gluconate + NADP+ <=> D-Ribulose 5-phosphate + CO2 + NADPH + H+ (R01528, EC 1.1.1.44). Catalysed by 6-phosphogluconate dehydrogenase: gndA (LPB404_08350). Alternatively: 6-Phospho-D-gluconate + NAD+ <=> D-Ribulose 5-phosphate + CO2 + NADH + H+ (R10221, EC 1.1.1.343). Catalysed by 6-phosphogluconate dehydrogenase: gndA.

[Reaction sequence 2]
1) Acetyl-CoA <=> Acetyl phosphate. Acetyl-CoA + Orthophosphate <=> CoA + Acetyl phosphate (R00230, EC 2.3.1.8). Catalysed by phosphate acetyltransferase: pta (LPB404_05445).
2) Acetyl phosphate <=> Acetate. ATP + Acetate <=> ADP + Acetyl phosphate (R00315, EC 2.7.2.1). Catalysed by acetate kinase: LPB404_01940.

[Reaction sequence 3 (genes listed for only part of it)]
1) beta-D-Glucose 6-phosphate <=> D-Glucono-1,5-lactone 6-phosphate. Reaction R02736 (zwf), as in step 1 of reaction sequence 1. Alternatively: Reaction R10907 (zwf), as in step 1 of reaction sequence 1.
2) D-Glucono-1,5-lactone 6-phosphate <=> 6-Phospho-D-gluconate. Reaction R02035 (LPB404_07085), as in step 2 of reaction sequence 1.
3) 6-Phospho-D-gluconate <=> D-Ribulose 5-phosphate. Reaction R01528 (gndA), as in step 3 of reaction sequence 1. Alternatively: Reaction R10221 (gndA), as in step 3 of reaction sequence 1.
4) D-Ribulose 5-phosphate <=> D-Xylulose 5-phosphate (R01529, EC 5.1.3.1). Catalysed by ribulose-phosphate 3-epimerase: rpe (LPB404_09595).
5) From the product of step 3: D-Ribulose 5-phosphate <=> D-Ribose 5-phosphate. D-Ribose 5-phosphate <=> D-Ribulose 5-phosphate (R01056, EC 5.3.1.6). Catalysed by ribose 5-phosphate isomerase A: rpiA (LPB404_05170).
6) D-Ribose 5-phosphate + D-Xylulose 5-phosphate <=> Sedoheptulose 7-phosphate + D-Glyceraldehyde 3-phosphate. Reaction R01641.
7) Sedoheptulose 7-phosphate + D-Glyceraldehyde 3-phosphate <=> D-Erythrose 4-phosphate + D-Fructose 6-phosphate. Reaction R08575.
8) D-Erythrose 4-phosphate + D-Xylulose 5-phosphate <=> D-Fructose 6-phosphate + D-Glyceraldehyde 3-phosphate. Reaction R01067.
9) D-Fructose 6-phosphate <=> alpha-D-Glucose 6-phosphate. alpha-D-Glucose 6-phosphate <=> D-Fructose 6-phosphate (R13199, EC 5.3.1.9). Catalysed by glucose-6-phosphate isomerase: LPB404_00155.
10) alpha-D-Glucose 6-phosphate <=> beta-D-Glucose 6-phosphate (R02739, EC 5.3.1.9). Catalysed by glucose-6-phosphate isomerase: LPB404_00155.

[Reaction sequence 4 (genes listed for only part of it)]
1) CO2 + D-Ribulose 1,5-bisphosphate <=> 3-Phospho-D-glycerate. Reaction R00024.
2) 3-Phospho-D-glycerate <=> 3-Phospho-D-glyceroyl phosphate. ATP + 3-Phospho-D-glycerate <=> ADP + 3-Phospho-D-glyceroyl phosphate (R01512, EC 2.7.2.3). Catalysed by phosphoglycerate kinase: LPB404_09545.
3) 3-Phospho-D-glyceroyl phosphate <=> D-Glyceraldehyde 3-phosphate. D-Glyceraldehyde 3-phosphate + Orthophosphate + NAD+ <=> 3-Phospho-D-glyceroyl phosphate + NADH + H+ (R01061, EC 1.2.1.12). Catalysed by glyceraldehyde 3-phosphate dehydrogenase (phosphorylating): gap (LPB404_09550).
4) D-Glyceraldehyde 3-phosphate <=> Glycerone phosphate (R01015, EC 5.3.1.1). Catalysed by triosephosphate isomerase (TIM): tpiA (LPB404_07205).
5) D-Glyceraldehyde 3-phosphate + Glycerone phosphate <=> D-Fructose 1,6-bisphosphate. D-Fructose 1,6-bisphosphate <=> Glycerone phosphate + D-Glyceraldehyde 3-phosphate (R01068, EC 4.1.2.13). Catalysed by fructose-bisphosphate aldolase, class II: LPB404_02520.
6) D-Fructose 1,6-bisphosphate <=> D-Fructose 6-phosphate. Reaction R00762.
7) D-Fructose 6-phosphate + D-Glyceraldehyde 3-phosphate <=> D-Erythrose 4-phosphate + D-Xylulose 5-phosphate. Reaction R01067.
8) D-Erythrose 4-phosphate + Glycerone phosphate <=> Sedoheptulose 1,7-bisphosphate. Sedoheptulose 1,7-bisphosphate <=> Glycerone phosphate + D-Erythrose 4-phosphate (R01829, EC 4.1.2.13). Catalysed by fructose-bisphosphate aldolase, class II: LPB404_02520.
9) From the product of step 7: D-Erythrose 4-phosphate + D-Fructose 6-phosphate <=> Sedoheptulose 7-phosphate + D-Glyceraldehyde 3-phosphate. Reaction R08575.
10) From the product of step 8: Sedoheptulose 1,7-bisphosphate <=> Sedoheptulose 7-phosphate. Reaction R01845.
11) Sedoheptulose 7-phosphate + D-Glyceraldehyde 3-phosphate <=> D-Ribose 5-phosphate + D-Xylulose 5-phosphate. Reaction R01641.
12) D-Ribose 5-phosphate <=> D-Ribulose 5-phosphate. Reaction R01056 (rpiA), as in step 5 of reaction sequence 3.
13) From the product of step 11: D-Xylulose 5-phosphate <=> D-Ribulose 5-phosphate. Reaction R01529 (rpe), as in step 4 of reaction sequence 3.
14) D-Ribulose 5-phosphate <=> D-Ribulose 1,5-bisphosphate. Reaction R01523.

[Further reactions]
Acetyl-CoA <=> Malonyl-CoA. ATP + Acetyl-CoA + HCO3- <=> ADP + Orthophosphate + Malonyl-CoA (R00742, EC 6.4.1.2). Catalysed by acetyl-CoA carboxylase, biotin carboxylase subunit: LPB404_02865; acetyl-CoA carboxylase carboxyl transferase subunit alpha: LPB404_02875; acetyl-CoA carboxylase carboxyl transferase subunit beta: accD (LPB404_02870); acetyl-CoA carboxylase biotin carboxyl carrier protein: accB (LPB404_02855).
Catechol <=> 2-Hydroxymuconate semialdehyde. Catechol + Oxygen <=> 2-Hydroxymuconate semialdehyde (R00816, EC 1.13.11.2). Catalysed by catechol 2,3-dioxygenase: LPB404_06925.
2-Hydroxymuconate <=> gamma-Oxalocrotonate (R03966, EC 5.3.2.6). Catalysed by 4-oxalocrotonate tautomerase: LPB404_05735.
Acetaldehyde <=> Acetyl-CoA. Acetaldehyde + CoA + NAD+ <=> Acetyl-CoA + NADH + H+ (R00228, EC 1.2.1.10). Catalysed by acetaldehyde dehydrogenase / alcohol dehydrogenase: adhE (LPB404_01190).
4-Methylcatechol <=> 2-Hydroxy-5-methyl-cis,cis-muconic semialdehyde. 4-Methylcatechol + Oxygen <=> 2-Hydroxy-5-methyl-cis,cis-muconic semialdehyde (R05295, EC 1.13.11.2). Catalysed by catechol 2,3-dioxygenase: LPB404_06925.
2-Hydroxy-5-methyl-cis,cis-muconate <=> 2-Oxo-5-methyl-cis-muconate (R05389, EC 5.3.2.6). Catalysed by 4-oxalocrotonate tautomerase: LPB404_05735.
Phosphoenolpyruvate <=> Oxaloacetate. Orthophosphate + Oxaloacetate <=> H2O + Phosphoenolpyruvate + CO2 (R00345, EC 4.1.1.31). Catalysed by phosphoenolpyruvate carboxylase: ppc (LPB404_07215).
2-Oxoglutarate <=> L-Glutamate. L-Glutamate + NADP+ + H2O <=> 2-Oxoglutarate + Ammonia + NADPH + H+ (R00248, EC 1.4.1.4). Catalysed by glutamate dehydrogenase (NADP+): gdhA (LPB404_08925).
Glycine <=> L-Serine. 5,10-Methylenetetrahydrofolate + Glycine + H2O <=> Tetrahydrofolate + L-Serine (R00945, EC 2.1.2.1). Catalysed by glycine hydroxymethyltransferase: LPB404_05700.
D-Glycerate <=> 2-Phospho-D-glycerate. D-Glycerate + ATP <=> 2-Phospho-D-glycerate + ADP (R08572, EC 2.7.1.165). Catalysed by glycerate 2-kinase: LPB404_07105.
2-Phospho-D-glycerate <=> Phosphoenolpyruvate. 2-Phospho-D-glycerate <=> Phosphoenolpyruvate + H2O (R00658, EC 4.2.1.11). Catalysed by enolase 1/2/3: eno (LPB404_07095).
Formate + Tetrahydrofolate <=> 10-Formyltetrahydrofolate. Tetrahydrofolate + Formate + ATP <=> ADP + Orthophosphate + 10-Formyltetrahydrofolate (R00943, EC 6.3.4.3). Catalysed by formate--tetrahydrofolate ligase: LPB404_05480, LPB404_08785.
10-Formyltetrahydrofolate <=> 5,10-Methenyltetrahydrofolate. 5,10-Methenyltetrahydrofolate + H2O <=> 10-Formyltetrahydrofolate + H+ (R01655, EC 3.5.4.9). Catalysed by methylenetetrahydrofolate dehydrogenase (NADP+) / methenyltetrahydrofolate cyclohydrolase: LPB404_03575.
5,10-Methenyltetrahydrofolate <=> 5,10-Methylenetetrahydrofolate. 5,10-Methylenetetrahydrofolate + NADP+ <=> 5,10-Methenyltetrahydrofolate + NADPH (R01220, EC 1.5.1.5). Catalysed by methylenetetrahydrofolate dehydrogenase (NADP+) / methenyltetrahydrofolate cyclohydrolase: LPB404_03575.
5,10-Methylenetetrahydrofolate <=> 5-Methyltetrahydrofolate. 5-Methyltetrahydrofolate + NAD+ <=> 5,10-Methylenetetrahydrofolate + NADH + H+ (R07168, EC 1.5.1.54). Catalysed by methylenetetrahydrofolate reductase (NADH): metF (LPB404_08815).
L-Aspartate <=> 4-Phospho-L-aspartate. ATP + L-Aspartate <=> ADP + 4-Phospho-L-aspartate (R00480, EC 2.7.2.4). Catalysed by aspartate kinase: LPB404_02810.
4-Phospho-L-aspartate <=> L-Aspartate 4-semialdehyde. L-Aspartate 4-semialdehyde + Orthophosphate + NADP+ <=> 4-Phospho-L-aspartate + NADPH + H+ (R02291, EC 1.2.1.11). Catalysed by aspartate-semialdehyde dehydrogenase: LPB404_05500.
D-Fructose 6-phosphate <=> D-Fructose 1,6-bisphosphate. ATP + D-Fructose 6-phosphate <=> ADP + D-Fructose 1,6-bisphosphate (R00756, EC 2.7.1.11). Catalysed by 6-phosphofructokinase 1: pfkA (LPB404_04470).
Pyruvate <=> Phosphoenolpyruvate. ATP + Pyruvate <=> ADP + Phosphoenolpyruvate (R00200, EC 2.7.1.40). Catalysed by pyruvate kinase: pyk (LPB404_04475).
Pyruvate <=> Acetyl-CoA. Pyruvate + CoA + NAD+ <=> Acetyl-CoA + CO2 + NADH + H+ (R00209, EC 1.2.1.104). Catalysed by pyruvate dehydrogenase E1 component subunit alpha: LPB404_05570; pyruvate dehydrogenase E1 component subunit beta: LPB404_05575; dihydrolipoyl dehydrogenase: lpdA (LPB404_05585); pyruvate dehydrogenase E2 component (dihydrolipoyllysine-residue acetyltransferase): LPB404_05580.
Pyruvate <=> Acetyl-CoA. Acetyl-CoA + Formate <=> CoA + Pyruvate (R00212, EC 2.3.1.54). Catalysed by formate C-acetyltransferase: pflB (LPB404_09375).
2-Oxoglutarate <=> Succinyl-CoA. 2-Oxoglutarate + CoA + NAD+ <=> Succinyl-CoA + CO2 + NADH + H+ (R08549, EC 1.2.1.105). Catalysed by dihydrolipoyl dehydrogenase: lpdA.
D-Fructose 6-phosphate <=> D-Erythrose 4-phosphate. D-Fructose 6-phosphate + Orthophosphate <=> Acetyl phosphate + D-Erythrose 4-phosphate + H2O (R00761, EC 4.1.2.22). Catalysed by xylulose-5-phosphate/fructose-6-phosphate phosphoketolase: LPB404_08755.
D-Ribose 5-phosphate <=> 5-Phospho-alpha-D-ribose 1-diphosphate. ATP + D-Ribose 5-phosphate <=> AMP + 5-Phospho-alpha-D-ribose 1-diphosphate (R01049, EC 2.7.6.1). Catalysed by ribose-phosphate pyrophosphokinase: LPB404_00995, LPB404_05420.
L-Serine <=> O-Acetyl-L-serine. L-Serine + Acetyl-CoA <=> O-Acetyl-L-serine + CoA (R00586, EC 2.3.1.30). Catalysed by serine O-acetyltransferase: cysE (LPB404_09160).
Hydrogen sulfide + O-Acetyl-L-serine <=> Acetate + L-Cysteine. O-Acetyl-L-serine + Hydrogen sulfide <=> L-Cysteine + Acetate (R00897, EC 2.5.1.47). Catalysed by cysteine synthase: cysK (LPB404_03205).
L-Serine <=> 5,10-Methylenetetrahydromethanopterin. L-Serine + 5,6,7,8-Tetrahydromethanopterin <=> 5,10-Methylenetetrahydromethanopterin + Glycine + H2O (R09099, EC 2.1.2.1). Catalysed by glycine hydroxymethyltransferase: LPB404_05700.
2-Phospho-D-glycerate <=> 3-Phospho-D-glycerate (R01518, EC 5.4.2.11). Catalysed by 2,3-bisphosphoglycerate-dependent phosphoglycerate mutase: LPB404_03640.
alpha-D-Glucose 6-phosphate <=> beta-D-Fructose 6-phosphate (R02740, EC 5.3.1.9). Catalysed by glucose-6-phosphate isomerase: LPB404_00155.
2,3-Dihydroxytoluene <=> 2-Hydroxy-6-keto-2,4-heptadienoate. 2,3-Dihydroxytoluene + Oxygen <=> 2-Hydroxy-6-keto-2,4-heptadienoate (R04089, EC 1.13.11.2). Catalysed by catechol 2,3-dioxygenase: LPB404_06925.
L-Aspartate 4-semialdehyde <=> (2S,4S)-4-Hydroxy-2,3,4,5-tetrahydrodipicolinate. L-Aspartate 4-semialdehyde + Pyruvate <=> (2S,4S)-4-Hydroxy-2,3,4,5-tetrahydrodipicolinate + H2O (R10147, EC 4.3.3.7). Catalysed by 4-hydroxy-tetrahydrodipicolinate synthase: dapA (LPB404_05505).
Ammonia <=> L-Glutamine. ATP + L-Glutamate + Ammonia <=> ADP + Orthophosphate + L-Glutamine (R00253, EC 6.3.1.2). Catalysed by glutamine synthetase: glnA (LPB404_09530).
3'-Phosphoadenylyl sulfate <=> Adenylyl sulfate. 3'-Phosphoadenylyl sulfate + H2O <=> Adenylyl sulfate + Orthophosphate (R00508, EC 3.1.3.7). Catalysed by bifunctional oligoribonuclease and PAP phosphatase NrnA: LPB404_05095.
O-Succinyl-L-homoserine + Hydrogen sulfide <=> L-Homocysteine + Succinate (R01288, EC 2.5.1.48). Catalysed by cystathionine gamma-synthase: LPB404_08065.
Carbamoyl phosphate <=> Ammonia + CO2. ATP + Ammonia + HCO3- <=> ADP + Carbamoyl phosphate + H2O (R00150, EC 2.7.2.2). Catalysed by carbamate kinase: arcC (LPB404_04105).
D-Glucose 1-phosphate <=> UDP-glucose. UTP + D-Glucose 1-phosphate <=> Diphosphate + UDP-glucose (R00289, EC 2.7.7.9). Catalysed by UTP--glucose-1-phosphate uridylyltransferase: galU (LPB404_00065), galU (LPB404_09775).
Ethanol <=> Acetaldehyde. Ethanol + NAD+ <=> Acetaldehyde + NADH + H+ (R00754, EC 1.1.1.1). Catalysed by acetaldehyde dehydrogenase / alcohol dehydrogenase: adhE; alcohol dehydrogenase, propanol-preferring: adhP (LPB404_02905).
D-Fructose 1-phosphate <=> Glycerone phosphate. D-Fructose 1-phosphate <=> Glycerone phosphate + D-Glyceraldehyde (R02568, EC 4.1.2.13). Catalysed by fructose-bisphosphate aldolase, class II: LPB404_02520.
alpha-D-Glucose <=> beta-D-Glucose (R01602, EC 5.1.3.3). Catalysed by aldose 1-epimerase: LPB404_01160.
beta-D-Glucose <=> beta-D-Glucose 6-phosphate. ATP + beta-D-Glucose <=> ADP + beta-D-Glucose 6-phosphate (R01600, EC 2.7.1.2). Catalysed by glucokinase: LPB404_05910.
alpha-D-Glucose <=> alpha-D-Glucose 6-phosphate. ATP + alpha-D-Glucose <=> ADP + alpha-D-Glucose 6-phosphate (R01786, EC 2.7.1.2). Catalysed by glucokinase: LPB404_05910.
D-Glucose 1-phosphate <=> alpha-D-Glucose 6-phosphate (R00959, EC 5.4.2.2). Catalysed by phosphoglucomutase: LPB404_05460.
Butanal <=> Butanoyl-CoA. Butanal + CoA + NAD+ <=> Butanoyl-CoA + NADH + H+ (R01172, EC 1.2.1.10). Catalysed by acetaldehyde dehydrogenase / alcohol dehydrogenase: adhE.
Benzoyl phosphate <=> Benzoate. Benzoyl phosphate + H2O <=> Benzoate + Orthophosphate (R01421, EC 3.6.1.7). Catalysed by acylphosphatase: LPB404_08260.
L-Homoserine <=> O-Phospho-L-homoserine. ATP + L-Homoserine <=> ADP + O-Phospho-L-homoserine (R01771, EC 2.7.1.39). Catalysed by homoserine kinase: thrB (LPB404_06755).
O-Phospho-L-homoserine <=> L-Threonine. O-Phospho-L-homoserine + H2O <=> L-Threonine + Orthophosphate (R01466, EC 4.2.3.1). Catalysed by threonine synthase: thrC (LPB404_01510).
L-Homoserine <=> L-Aspartate 4-semialdehyde. L-Homoserine + NAD+ <=> L-Aspartate 4-semialdehyde + NADH + H+ (R01773, EC 1.1.1.3). Catalysed by homoserine dehydrogenase: LPB404_06760.
L-Homoserine <=> L-Aspartate 4-semialdehyde. L-Homoserine + NADP+ <=> L-Aspartate 4-semialdehyde + NADPH + H+ (R01775, EC 1.1.1.3). Catalysed by homoserine dehydrogenase: LPB404_06760.
L-Homoserine <=> O-Succinyl-L-homoserine. Succinyl-CoA + L-Homoserine <=> CoA + O-Succinyl-L-homoserine (R01777, EC 2.3.1.46). Catalysed by homoserine O-succinyltransferase/O-acetyltransferase: metA (LPB404_04820).
(S)-Lactate <=> Pyruvate. (S)-Lactate + NAD+ <=> Pyruvate + NADH + H+ (R00703, EC 1.1.1.27). Catalysed by L-lactate dehydrogenase: LPB404_05375.
N-Succinyl-LL-2,6-diaminoheptanedioate <=> LL-2,6-Diaminoheptanedioate. N-Succinyl-LL-2,6-diaminoheptanedioate + H2O <=> Succinate + LL-2,6-Diaminoheptanedioate (R02734, EC 3.5.1.18). Catalysed by succinyl-diaminopimelate desuccinylase: LPB404_08475.
meso-2,6-Diaminoheptanedioate <=> L-Lysine. meso-2,6-Diaminoheptanedioate <=> L-Lysine + CO2 (R00451, EC 4.1.1.20). Catalysed by diaminopimelate decarboxylase: LPB404_08240.
D-Fructose <=> D-Fructose 1-phosphate. Protein N(pi)-phospho-L-histidine + D-Fructose <=> Protein histidine + D-Fructose 1-phosphate (R03232, EC 2.7.1.202). Catalysed by fructose PTS system EIIBC or EIIC component: LPB404_05945.
2,3,4,5-Tetrahydrodipicolinate <=> (2S,4S)-4-Hydroxy-2,3,4,5-tetrahydrodipicolinate. 2,3,4,5-Tetrahydrodipicolinate + NAD+ + H2O <=> (2S,4S)-4-Hydroxy-2,3,4,5-tetrahydrodipicolinate + NADH + H+ (R04198, EC 1.17.1.8). Catalysed by 4-hydroxy-tetrahydrodipicolinate reductase: dapB (LPB404_05930).
2,3,4,5-Tetrahydrodipicolinate <=> (2S,4S)-4-Hydroxy-2,3,4,5-tetrahydrodipicolinate. 2,3,4,5-Tetrahydrodipicolinate + NADP+ + H2O <=> (2S,4S)-4-Hydroxy-2,3,4,5-tetrahydrodipicolinate + NADPH + H+ (R04199, EC 1.17.1.8). Catalysed by 4-hydroxy-tetrahydrodipicolinate reductase: dapB.
2,3,4,5-Tetrahydrodipicolinate <=> N-Succinyl-2-L-amino-6-oxoheptanedioate. Succinyl-CoA + 2,3,4,5-Tetrahydrodipicolinate + H2O <=> CoA + N-Succinyl-2-L-amino-6-oxoheptanedioate (R04365, EC 2.3.1.117). Catalysed by 2,3,4,5-tetrahydropyridine-2,6-dicarboxylate N-succinyltransferase: dapD (LPB404_00090), dapD (LPB404_09800).
3-Sulfocatechol <=> 2-Hydroxymuconate. 3-Sulfocatechol + Oxygen + H2O <=> 2-Hydroxymuconate + Sulfite (R07795, EC 1.13.11.2). Catalysed by catechol 2,3-dioxygenase: LPB404_06925.
trans-3-Chloro-2-propene-1-ol <=> trans-3-Chloroallyl aldehyde. trans-3-Chloro-2-propene-1-ol + NAD+ <=> trans-3-Chloroallyl aldehyde + NADH + H+ (R05233, EC 1.1.1.1). Catalysed by acetaldehyde dehydrogenase / alcohol dehydrogenase: adhE; alcohol dehydrogenase, propanol-preferring: adhP.
cis-3-Chloro-2-propene-1-ol <=> cis-3-Chloroallyl aldehyde. cis-3-Chloro-2-propene-1-ol + NAD+ <=> cis-3-Chloroallyl aldehyde + NADH + H+ (R05234, EC 1.1.1.1). Catalysed by acetaldehyde dehydrogenase / alcohol dehydrogenase: adhE; alcohol dehydrogenase, propanol-preferring: adhP.
3-Vinylcatechol <=> 2-Hydroxy-6-oxoocta-2,4,7-trienoate. 3-Vinylcatechol + Oxygen <=> 2-Hydroxy-6-oxoocta-2,4,7-trienoate (R05404, EC 1.13.11.2). Catalysed by catechol 2,3-dioxygenase: LPB404_06925.
4-Chlorocatechol <=> 5-Chloro-2-hydroxymuconic semialdehyde. 4-Chlorocatechol + Oxygen <=> 5-Chloro-2-hydroxymuconic semialdehyde (R05406, EC 1.13.11.2). Catalysed by catechol 2,3-dioxygenase: LPB404_06925.
1-Hydroxymethylnaphthalene <=> 1-Naphthaldehyde. 1-Hydroxymethylnaphthalene + NAD+ <=> 1-Naphthaldehyde + NADH + H+ (R06917, EC 1.1.1.1). Catalysed by acetaldehyde dehydrogenase / alcohol dehydrogenase: adhE; alcohol dehydrogenase, propanol-preferring: adhP.
(2-Naphthyl)methanol <=> 2-Naphthaldehyde. (2-Naphthyl)methanol + NAD+ <=> 2-Naphthaldehyde + NADH + H+ (R06927, EC 1.1.1.1). Catalysed by acetaldehyde dehydrogenase / alcohol dehydrogenase: adhE; alcohol dehydrogenase, propanol-preferring: adhP.

The pathway described above: Microbial metabolism in diverse environments - Streptococcus rubneri
KEGG pathway srun01120
Class: Pathway map

[Modules complete in this genome]
Pentose phosphate pathway, oxidative phase, glucose-6P => ribulose-5P (M00006)
Phosphate acetyltransferase-acetate kinase pathway, acetyl-CoA => acetate (M00579)
